Tyrosine, Tryptophan, and Phenylalanine Metabolism in Aerococcus christensenii CCUG28831
Subsystem of EMBL GEMs Aerococcus christensenii CCUG28831, a genome-scale metabolic model of Aerococcus christensenii CCUG28831. It holds 6 reactions and 1 gene.
The model file names no subsystems; reactions are grouped by the subsystem or pathway that their identifiers have in BiGG, VMH, KEGG or MetaCyc, so a group may be only a fragment of its pathway.

reaction | equation | compartment | EC | gene rule | PMID
Chorismate mutase | Chorismate => Prephenate | cytosol | 5.4.99.5 | - | -
Prephenate dehydrogenase | Nicotinamide adenine dinucleotide + Prephenate => 3-(4-Hydroxyphenyl)pyruvate + CO2 + Nicotinamide adenine dinucleotide - reduced | cytosol | 1.3.1.12 | - | -
Tyrosine transaminase | 2-Oxoglutarate + L-Tyrosine <=> 3-(4-Hydroxyphenyl)pyruvate + L-Glutamate | cytosol | 2.6.1.1, 2.6.1.5, 2.6.1.57 | AWM71_RS02150 | -
Phenylalanine transaminase | 2-Oxoglutarate + L-Phenylalanine <=> L-Glutamate + Phenylpyruvate | cytosol | 2.6.1.9 | AWM71_RS02150 | -
Prephenate dehydratase | H+ + Prephenate => CO2 + H2O + Phenylpyruvate | cytosol | 4.2.1.91 | - | -
Indole 3 pyruvate decarboxylase | H+ + Indolepyruvate <=> CO2 + Indole 3 acetaldehyde | cytosol | 4.1.1.74 | - | -